One subsystem of AGORA2 Salmonella enterica subsp enterica serovar Thompson str 2010K 1863, a genome-scale metabolic model of Salmonella enterica subsp enterica serovar Thompson str 2010K 1863, version 2.01: 20 reactions and 22 genes.

1. Methyltransferase, EC 2.1.1.-
   5 Methyltetrahydropteroyltri L glutamate + S-Adenosyl-L-homocysteine + H+ <=> S-Adenosyl-L-methionine + Tetrahydropteroyltri L glutamate  (cytosol)
   Genes: C764_RS0120825
   MetaNetX MNXR29256

2. S-adenosylhomocysteine nucleosidase reversible, EC 3.2.2.9
   S-Adenosyl-L-homocysteine + H2O <=> Adenine + S-Ribosyl-L-homocysteine  (cytosol)
   Genes: C764_RS0116170 and C764_RS0116170
   MetaNetX MNXR579

3. S-ribosylhomocysteine cleavage enzyme, EC 4.4.1.21
   S-Ribosyl-L-homocysteine => 4,5-dihydroxy-2,3-pentanedione + L-homocysteine  (cytosol)
   Genes: C764_RS0109740
   MetaNetX MNXR4623

4. Cystathionine Beta-Synthase, EC 4.2.1.22
   L-homocysteine + L-serine => L-cystathionine + H2O  (cytosol)
   Genes: 1235460.3.1103_7.peg or 1235460.3.1114_5.peg or 1235460.3.371_7.peg
   Rhea 10115; KEGG R01290; MetaNetX MNXR97019

5. cystathionine b-lyase, EC 4.4.1.8
   L-cystathionine + H2O => L-homocysteine + Ammonium + Pyruvate  (cytosol)
   Genes: C764_RS0119240
   MetaNetX MNXR93712

6. Methionine Synthase, EC 2.1.1.13
   5-Methyltetrahydrofolate + L-homocysteine => H+ + L-methionine + 5,6,7,8-Tetrahydrofolate  (cytosol)
   Genes: 1235460.3.4330.peg
   Rhea 11175; KEGG R00946; MetaNetX MNXR101481

7. Methionine Adenosyltransferase, EC 2.5.1.6
   ATP + H2O + L-methionine => S-Adenosyl-L-methionine + phosphate + Diphosphate  (cytosol)
   Genes: C764_RS0104525
   Rhea 21083; KEGG R00177; MetaNetX MNXR101407

8. L-methionine-S-oxide reductase, reversible, EC 1.8.4.13, 1.8.4.14
   L-Methionine Sulfoxide + Reduced thioredoxin <=> H2O + L-methionine + Oxidized thioredoxin  (cytosol)
   Genes: C764_RS0111995
   MetaNetX MNXR83306

9. cysteine synthase (Thiosulfate), EC 2.5.1.47
   O-Acetyl-L-serine + Reduced thioredoxin + thiosulfate(2-) <=> Acetate + L-cysteine + H+ + Sulfite + Oxidized thioredoxin  (cytosol)
   Genes: C764_RS0105455
   MetaNetX MNXR82091

10. Cysteine Desulfhydrase, EC 4.4.1.1
   L-cysteine + H2O => Hydrogen sulfide + Ammonium + Pyruvate  (cytosol)
   Genes: C764_RS0119240
   MetaNetX MNXR82085

11. cysteine synthase, EC 2.5.1.47
   O-Acetyl-L-serine + Hydrogen sulfide => Acetate + L-cysteine + H+  (cytosol)
   Genes: 1235460.3.1103_7.peg or 1235460.3.1114_5.peg or 1235460.3.371_7.peg
   MetaNetX MNXR30965

12. O-Acetyl-L-homoserine succinate-lyase (adding cysteine), EC 2.5.1.48
   O-Acetyl-L-homoserine + L-cysteine => Acetate + L-cystathionine + H+  (cytosol)
   Genes: 1235460.3.4554.peg
   MetaNetX MNXR79604

13. O-succinylhomoserine lyase reversible, EC 4.2.99.9
   L-cysteine + O-Succinyl-L-homoserine <=> L-cystathionine + H+ + Succinate  (cytosol)
   Genes: C764_RS0122740
   MetaNetX MNXR15065

14. O-succinylhomoserine lyase (elimination), reversible, EC 4.2.99.9
   H2O + O-Succinyl-L-homoserine <=> 2-Oxobutanoate + H+ + Ammonium + Succinate  (cytosol)
   Genes: C764_RS0122740
   MetaNetX MNXR84197

15. 5 methyltetrahydropteroyltriglutamate homocysteine S methyltransferase, EC 2.1.1.14
   5 Methyltetrahydropteroyltri L glutamate + L-homocysteine => L-methionine + Tetrahydropteroyltri L glutamate  (cytosol)
   Genes: 1235460.3.4174_18.peg
   MetaNetX MNXR7613

16. homoserine O-succinyltransferase, EC 2.3.1.46
   L-homoserine + Succinyl-CoA => CoA + O-Succinyl-L-homoserine  (cytosol)
   Genes: 1235460.3.4322.peg
   MetaNetX MNXR3051

17. RE3009C
   Phosphoadenosine phosphosulfate + Reduced thioredoxin => 2 H+ + adenosine 3,5-bismonophosphate(4-) + Sulfite + Oxidized thioredoxin  (cytosol)
   Genes: C764_RS0122255 and unknown gene
   MetaNetX MNXR83571

18. Serine acetyltransferase (EC 2.3.1.30)
   Acetyl-CoA + L-serine => O-Acetyl-L-serine + CoA  (cytosol)
   Genes: 1235460.3.4147_1.peg
   MetaNetX MNXR4808

19. 2-keto-4-methylthiobutyrate transamination, EC 2.6.1.5, 2.6.1.57
   2-keto-4-methylthiobutyrate + L-glutamate => 2-Oxoglutarate + L-methionine  (cytosol)
   Genes: C764_RS0118800
   KEGG R07396; MetaNetX MNXR95923

20. L-Serine Ammonia-Lyase Ec:4.3.1.17
   L-serine => Ammonium + Pyruvate  (cytosol)
   Genes: (C764_RS0109075 or C764_RS0114965 or C764_RS0118045 or C764_RS0103205) and (C764_RS0118045 or C764_RS0103205 or C764_RS0114965 or C764_RS0109075)
   MetaNetX MNXR84190

Subsystem: Methionine and cysteine metabolism